# Microbial metabolism in diverse environments - Bradyrhizobium quebecense (part 2 of 3)
KEGG pathway bqb01120
Organism: Bradyrhizobium quebecense (Prokaryotes > Bacteria > Alphaproteobacteria > Bradyrhizobium)
Derived from the reference map by orthology, which does not show that the pathway is active here.

[Further reactions]
3-Oxopropanoate <=> Acetyl-CoA. 3-Oxopropanoate + CoA + NADP+ <=> Acetyl-CoA + CO2 + NADPH + H+ (R00706, EC 1.2.1.18). Catalysed by malonate-semialdehyde dehydrogenase (acetylating) / methylmalonate-semialdehyde dehydrogenase: J4P68_0035935.
D-Fructose 6-phosphate <=> D-Fructose 1,6-bisphosphate. ATP + D-Fructose 6-phosphate <=> ADP + D-Fructose 1,6-bisphosphate (R00756, EC 2.7.1.11). Catalysed by ATP-dependent phosphofructokinase / diphosphate-dependent phosphofructokinase: J4P68_0034595.
Oxaloacetate <=> Phosphoenolpyruvate. ATP + Oxaloacetate <=> ADP + Phosphoenolpyruvate + CO2 (R00341, EC 4.1.1.49). Catalysed by phosphoenolpyruvate carboxykinase (ATP): J4P68_0016090.
Phthalate <=> cis-4,5-Dihydroxycyclohexa-1(6),2-diene-1,2-dicarboxylate. Phthalate + Oxygen + NADH + H+ <=> cis-4,5-Dihydroxycyclohexa-1(6),2-diene-1,2-dicarboxylate + NAD+ (R03630, EC 1.14.12.7). Catalysed by phthalate 4,5-dioxygenase: J4P68_0020965, J4P68_0033840.
Methanol <=> Formaldehyde. Methanol + 2 Ferricytochrome cL <=> Formaldehyde + 2 Ferrocytochrome cL + 2 H+ (R01146, EC 1.1.2.10). Catalysed by lanthanide-dependent methanol dehydrogenase: J4P68_0007440.
Thiosulfate <=> Sulfate. Thiosulfate + 5 H2O + 8 Ferricytochrome c <=> 2 Sulfate + 8 Ferrocytochrome c + 10 H+ (R10151). Catalysed by L-cysteine S-thiosulfotransferase: soxA (J4P68_0016825), soxA (J4P68_0027360), soxA (J4P68_0030930), soxA (J4P68_0034835); L-cysteine S-thiosulfotransferase: soxX (J4P68_0016810), soxX (J4P68_0030945), soxX (J4P68_0034820); S-sulfosulfanyl-L-cysteine sulfohydrolase: soxB (J4P68_0016835), soxB (J4P68_0027355), soxB (J4P68_0034840); sulfane dehydrogenase subunit SoxC: soxC (J4P68_0034845), soxC (J4P68_0035625); sulfur-oxidizing protein SoxY: J4P68_0007520, soxY (J4P68_0016815), soxY (J4P68_0027370), J4P68_0030940, soxY (J4P68_0034825); sulfur-oxidizing protein SoxZ: soxZ (J4P68_0016820), soxZ (J4P68_0027365), soxZ (J4P68_0030935), soxZ (J4P68_0034830); S-disulfanyl-L-cysteine oxidoreductase SoxD: J4P68_0034850, J4P68_0035630.
Anthranilate <=> Catechol. Anthranilate + Oxygen + NADH + H+ <=> Catechol + Ammonia + CO2 + NAD+ (R00823, EC 1.14.12.1). Catalysed by anthranilate 1,2-dioxygenase small subunit: J4P68_0007770.
Anthranilate <=> Catechol. Anthranilate + Oxygen + NADPH + H+ <=> Catechol + Ammonia + CO2 + NADP+ (R00825, EC 1.14.12.1). Catalysed by anthranilate 1,2-dioxygenase small subunit: J4P68_0007770.
Salicylate <=> 2,5-Dihydroxybenzoate. Salicylate + NADH + Oxygen + H+ <=> 2,5-Dihydroxybenzoate + NAD+ + H2O (R07709, EC 1.14.13.172). Catalysed by naphthalene 1,2-dioxygenase ferredoxin component: J4P68_0009910.
Salicylate <=> 2,5-Dihydroxybenzoate. Salicylate + NADPH + Oxygen + H+ <=> 2,5-Dihydroxybenzoate + NADP+ + H2O (R07710, EC 1.14.13.172). Catalysed by naphthalene 1,2-dioxygenase ferredoxin component: J4P68_0009910.
Hydrogen sulfide <=> Sulfur. Hydrogen sulfide + 2 Ferricytochrome c <=> Sulfur + 2 Ferrocytochrome c + 2 H+ (R09499, EC 1.8.2.3). Catalysed by sulfide dehydrogenase [flavocytochrome c] flavoprotein chain: J4P68_0030950.
(Z)-But-2-ene-1,2,3-tricarboxylate <=> (2S,3R)-3-Hydroxybutane-1,2,3-tricarboxylate. (2S,3R)-3-Hydroxybutane-1,2,3-tricarboxylate <=> (Z)-But-2-ene-1,2,3-tricarboxylate + H2O (R04425, EC 4.2.1.99). Catalysed by aconitate hydratase A / 2-methylisocitrate dehydratase: acnA.
Acetaldehyde <=> Acetate. Acetaldehyde + NAD+ + H2O <=> Acetate + NADH + H+ (R00710, EC 1.2.1.3). Catalysed by aldehyde dehydrogenase (NAD+): J4P68_0012550, J4P68_0029545, J4P68_0031180, J4P68_0031285.
Acetaldehyde <=> Acetate. Acetaldehyde + NADP+ + H2O <=> Acetate + NADPH + H+ (R00711, EC 1.2.1.-). Catalysed by aldehyde dehydrogenase: J4P68_0005000.
Acetylene <=> Ethylene. Acetylene + Reduced ferredoxin + 2 H+ + ATP + H2O <=> Ethylene + Oxidized ferredoxin + ADP + Orthophosphate (R05496, EC 1.18.6.1). Catalysed by nitrogenase molybdenum-iron protein alpha chain: nifD (J4P68_0024480); nitrogenase iron protein NifH: nifH (J4P68_0024630); nitrogenase molybdenum-iron protein beta chain: nifK (J4P68_0024485).
Glycolate <=> Glyoxylate. Glycolate + NADP+ <=> Glyoxylate + NADPH + H+ (R00465, EC 1.1.1.79). Catalysed by glyoxylate/hydroxypyruvate reductase: J4P68_0013255.
Glycolate <=> Glyoxylate. Glycolate + Oxygen <=> Glyoxylate + Hydrogen peroxide (R00475, EC 1.1.3.15). Catalysed by glycolate dehydrogenase FAD-linked subunit: J4P68_0012240; glycolate dehydrogenase FAD-binding subunit: J4P68_0012225; glycolate dehydrogenase iron-sulfur subunit: glcF (J4P68_0012220).
Glycolate <=> Glyoxylate. Glycolate + Acceptor <=> Glyoxylate + Reduced acceptor (R00476, EC 1.1.99.14). Catalysed by glycolate dehydrogenase FAD-linked subunit: J4P68_0012240; glycolate dehydrogenase FAD-binding subunit: J4P68_0012225; glycolate dehydrogenase iron-sulfur subunit: glcF.
Glycolate <=> Glyoxylate. Glycolate + NAD+ <=> Glyoxylate + NADH + H+ (R00717, EC 1.1.1.26). Catalysed by glyoxylate reductase: J4P68_0020055.
Fumarate + Acetoacetate <=> 4-Fumarylacetoacetate. Acetoacetate + Fumarate <=> 4-Fumarylacetoacetate + H2O (R01364, EC 3.7.1.2). Catalysed by fumarylacetoacetase: fahA (J4P68_0017645).
(S)-Malate <=> Glyoxylate. (S)-Malate + CoA <=> Acetyl-CoA + H2O + Glyoxylate (R00472, EC 2.3.3.9). Catalysed by malate synthase: J4P68_0023565.
Pyruvate <=> Phosphoenolpyruvate. ATP + Pyruvate <=> ADP + Phosphoenolpyruvate (R00200, EC 2.7.1.40). Catalysed by pyruvate kinase: pyk (J4P68_0003605), pyk (J4P68_0014235).
Phosphonoacetaldehyde <=> Phosphonoacetate. Phosphonoacetaldehyde + NAD+ + H2O <=> Phosphonoacetate + NADH + H+ (R04251, EC 1.2.1.-). Catalysed by phosphonoacetaldehyde dehydrogenase: phnY (J4P68_0002460).
Phosphonoacetate <=> Acetate. Phosphonoacetate + H2O <=> Acetate + Orthophosphate (R00318, EC 3.11.1.2). Catalysed by phosphonoacetate hydrolase: phnA (J4P68_0002465).
Phosphoenolpyruvate <=> Enolpyruvoyl-2-diphospho-5'-guanosine. Phosphoenolpyruvate + GTP <=> Enolpyruvoyl-2-diphospho-5'-guanosine + Diphosphate (R12646, EC 2.7.7.105). Catalysed by 2-phospho-L-lactate/phosphoenolpyruvate guanylyltransferase: cofC.
Enolpyruvoyl-2-diphospho-5'-guanosine + 7,8-Didemethyl-8-hydroxy-5-deazariboflavin <=> Dehydro coenzyme F420-0. Enolpyruvoyl-2-diphospho-5'-guanosine + 7,8-Didemethyl-8-hydroxy-5-deazariboflavin <=> GMP + Dehydro coenzyme F420-0 (R12648, EC 2.7.8.28). Catalysed by LPPG:FO 2-phospho-L-lactate transferase: cofD.
Pyruvate <=> Acetyl-CoA. Pyruvate + CoA + NAD+ <=> Acetyl-CoA + CO2 + NADH + H+ (R00209, EC 1.2.1.104). Catalysed by pyruvate dehydrogenase E1 component subunit alpha: pdhA (J4P68_0000570); pyruvate dehydrogenase E1 component subunit beta: J4P68_0000565; pyruvate dehydrogenase E1 component: J4P68_0031280; dihydrolipoyl dehydrogenase: lpdA (J4P68_0000540), lpdA (J4P68_0018215); pyruvate dehydrogenase E2 component (dihydrolipoyllysine-residue acetyltransferase): J4P68_0000555.
Pyruvate + Succinate semialdehyde <=> 2,4-Dihydroxyhept-2-enedioate. Succinate semialdehyde + Pyruvate <=> 2,4-Dihydroxyhept-2-enedioate (R01647, EC 4.1.2.52). Catalysed by 4-hydroxy-2-oxoheptanedioate aldolase: J4P68_0005275, J4P68_0032075.
Succinate semialdehyde <=> Succinate. Succinate semialdehyde + NAD+ + H2O <=> Succinate + NADH + H+ (R00713, EC 1.2.1.16). Catalysed by succinate-semialdehyde dehydrogenase / glutarate-semialdehyde dehydrogenase: J4P68_0020245.
Succinate semialdehyde <=> Succinate. Succinate semialdehyde + NADP+ + H2O <=> Succinate + NADPH + H+ (R00714, EC 1.2.1.16, 1.2.1.79). Catalysed by succinate-semialdehyde dehydrogenase / glutarate-semialdehyde dehydrogenase: J4P68_0020245.
(S)-3-Hydroxybutanoyl-CoA <=> Acetoacetyl-CoA. (S)-3-Hydroxybutanoyl-CoA + NADP+ <=> Acetoacetyl-CoA + NADPH + H+ (R01976, EC 1.1.1.157). Catalysed by 3-hydroxybutyryl-CoA dehydrogenase: J4P68_0014810, J4P68_0039050.
4-Methylcatechol <=> 3-Methyl-cis,cis-hexadienedioate. 4-Methylcatechol + Oxygen <=> 3-Methyl-cis,cis-hexadienedioate (R05299, EC 1.13.11.1). Catalysed by catechol 1,2-dioxygenase: J4P68_0004620, J4P68_0035125.
3-Methyl-cis,cis-hexadienedioate <=> 3-Methylmuconolactone (R09229, EC 5.5.1.1). Catalysed by muconate cycloisomerase: J4P68_0035120.
Adipyl-CoA <=> 5-Carboxy-2-pentenoyl-CoA. Adipyl-CoA + FAD <=> 5-Carboxy-2-pentenoyl-CoA + FADH2 (R06943, EC 1.3.99.-). Catalysed by acyl-CoA dehydrogenase: J4P68_0014375.
L-Glutamate <=> L-Glutamine. 2 L-Glutamate + NADP+ <=> L-Glutamine + 2-Oxoglutarate + NADPH + H+ (R00114, EC 1.4.1.13). Catalysed by glutamate synthase (NADPH) large chain: gltB; glutamate synthase (NADPH) small chain: J4P68_0012975.
2-Oxoglutarate <=> Succinyl-CoA. 2-Oxoglutarate + CoA + NAD+ <=> Succinyl-CoA + CO2 + NADH + H+ (R08549, EC 1.2.1.105). Catalysed by 2-oxoglutarate dehydrogenase E1 component: J4P68_0018230; dihydrolipoyl dehydrogenase: lpdA; 2-oxoglutarate dehydrogenase E2 component (dihydrolipoamide succinyltransferase): odhB (J4P68_0018225).
L-Glutamate <=> L-Glutamyl-tRNA(Glu). tRNA(Glu) + L-Glutamate + ATP <=> L-Glutamyl-tRNA(Glu) + Diphosphate + AMP (R05578, EC 6.1.1.17). Catalysed by glutamyl-tRNA synthetase: gltX (J4P68_0000795).
(S)-4-Amino-5-oxopentanoate <=> 5-Aminolevulinate. 5-Aminolevulinate <=> (S)-4-Amino-5-oxopentanoate (R02272, EC 5.4.3.8). Catalysed by glutamate-1-semialdehyde 2,1-aminomutase: J4P68_0008820, J4P68_0034105.
5-Aminolevulinate <=> Porphobilinogen. 2 5-Aminolevulinate <=> Porphobilinogen + 2 H2O (R00036, EC 4.2.1.24). Catalysed by porphobilinogen synthase: hemB (J4P68_0001735).
Porphobilinogen <=> Hydroxymethylbilane. 4 Porphobilinogen + H2O <=> Hydroxymethylbilane + 4 Ammonia (R00084, EC 2.5.1.61). Catalysed by hydroxymethylbilane synthase: hemC (J4P68_0029870).
Hydroxymethylbilane <=> Uroporphyrinogen III. Hydroxymethylbilane <=> Uroporphyrinogen III + H2O (R03165, EC 4.2.1.75). Catalysed by uroporphyrinogen-III synthase: J4P68_0006630, J4P68_0018915.
Uroporphyrinogen III <=> Precorrin 2. 2 S-Adenosyl-L-methionine + Uroporphyrinogen III <=> 2 S-Adenosyl-L-homocysteine + Precorrin 2 (R03194, EC 2.1.1.107). Catalysed by uroporphyrin-III C-methyltransferase / precorrin-2 dehydrogenase / sirohydrochlorin ferrochelatase: cysG (J4P68_0023580); uroporphyrin-III C-methyltransferase: cobA (J4P68_0033675).
Precorrin 2 <=> Sirohydrochlorin. Precorrin 2 + NAD+ <=> Sirohydrochlorin + NADH + H+ (R03947, EC 1.3.1.76). Catalysed by uroporphyrin-III C-methyltransferase / precorrin-2 dehydrogenase / sirohydrochlorin ferrochelatase: cysG.
Isocitrate <=> Glyoxylate. Isocitrate <=> Succinate + Glyoxylate (R00479, EC 4.1.3.1). Catalysed by isocitrate/methylisocitrate lyase: J4P68_0029590.
3-Phospho-D-glycerate <=> 3-Phosphonooxypyruvate. 3-Phospho-D-glycerate + NAD+ <=> 3-Phosphonooxypyruvate + NADH + H+ (R01513, EC 1.1.1.95). Catalysed by D-3-phosphoglycerate dehydrogenase / 2-oxoglutarate reductase: J4P68_0008320, serA (J4P68_0026900), J4P68_0026995, J4P68_0028735, serA (J4P68_0029580), J4P68_0031755, J4P68_0033295, J4P68_0039355.
D-Fructose 6-phosphate <=> D-Erythrose 4-phosphate. D-Fructose 6-phosphate + Orthophosphate <=> Acetyl phosphate + D-Erythrose 4-phosphate + H2O (R00761, EC 4.1.2.22). Catalysed by xylulose-5-phosphate/fructose-6-phosphate phosphoketolase: J4P68_0027695.
D-Fructose 6-phosphate <=> D-Fructose 1,6-bisphosphate. Diphosphate + D-Fructose 6-phosphate <=> Orthophosphate + D-Fructose 1,6-bisphosphate (R00764, EC 2.7.1.90). Catalysed by ATP-dependent phosphofructokinase / diphosphate-dependent phosphofructokinase: J4P68_0034595.
D-Ribose 5-phosphate <=> 5-Phospho-alpha-D-ribose 1-diphosphate. ATP + D-Ribose 5-phosphate <=> AMP + 5-Phospho-alpha-D-ribose 1-diphosphate (R01049, EC 2.7.6.1). Catalysed by ribose-phosphate pyrophosphokinase: J4P68_0011760, J4P68_0035035.
D-Lysine <=> 6-Amino-2-oxohexanoate. D-Lysine + 2-Oxo acid <=> 6-Amino-2-oxohexanoate + D-Amino acid (R02851, EC 2.6.1.21). Catalysed by D-alanine transaminase: J4P68_0012465.
L-Serine <=> O-Acetyl-L-serine. L-Serine + Acetyl-CoA <=> O-Acetyl-L-serine + CoA (R00586, EC 2.3.1.30). Catalysed by serine O-acetyltransferase: cysE (J4P68_0004580), J4P68_0013145.
Hydrogen sulfide + O-Acetyl-L-serine <=> Acetate + L-Cysteine. O-Acetyl-L-serine + Hydrogen sulfide <=> L-Cysteine + Acetate (R00897, EC 2.5.1.47). Catalysed by cysteine synthase: cysK (J4P68_0038995), J4P68_0040075.
L-Serine <=> 5,10-Methylenetetrahydromethanopterin. L-Serine + 5,6,7,8-Tetrahydromethanopterin <=> 5,10-Methylenetetrahydromethanopterin + Glycine + H2O (R09099, EC 2.1.2.1). Catalysed by glycine hydroxymethyltransferase: J4P68_0001670, J4P68_0010805.
2-Phospho-D-glycerate <=> 3-Phospho-D-glycerate (R01518, EC 5.4.2.11). Catalysed by 2,3-bisphosphoglycerate-dependent phosphoglycerate mutase: J4P68_0019530.
alpha-D-Glucose 6-phosphate <=> beta-D-Fructose 6-phosphate (R02740, EC 5.3.1.9). Catalysed by transaldolase / glucose-6-phosphate isomerase: J4P68_0009440.
Toluate <=> cis-1,2-Dihydroxy-4-methylcyclohexa-3,5-diene-1-carboxylate. Toluate + Oxygen + NADPH + H+ <=> cis-1,2-Dihydroxy-4-methylcyclohexa-3,5-diene-1-carboxylate + NADP+ (R05291, EC 1.14.12.-). Catalysed by benzoate/toluate 1,2-dioxygenase subunit alpha: J4P68_0009900; benzoate/toluate 1,2-dioxygenase subunit beta: J4P68_0009905.
Homogentisate <=> 4-Maleylacetoacetate. Homogentisate + Oxygen <=> 4-Maleylacetoacetate (R02519, EC 1.13.11.5). Catalysed by homogentisate 1,2-dioxygenase: hmgA (J4P68_0017650).
4-Maleylacetoacetate <=> 4-Fumarylacetoacetate (R03181, EC 5.2.1.2). Catalysed by maleylacetoacetate isomerase: maiA (J4P68_0021790), maiA (J4P68_0023190).
Benzene-1,2,4-triol <=> 2-Maleylacetate. Benzene-1,2,4-triol + Oxygen <=> 2-Maleylacetate (R03891, EC 1.13.11.37). Catalysed by hydroxyquinol 1,2-dioxygenase: J4P68_0031145.
Benzene-1,2,4-triol <=> 3-Hydroxy-cis,cis-muconate. Benzene-1,2,4-triol + Oxygen <=> 3-Hydroxy-cis,cis-muconate (R04061, EC 1.13.11.37). Catalysed by hydroxyquinol 1,2-dioxygenase: J4P68_0031145.
2,5-Dihydroxybenzoate <=> Maleylpyruvate. 2,5-Dihydroxybenzoate + Oxygen <=> Maleylpyruvate (R02656, EC 1.13.11.4). Catalysed by gentisate 1,2-dioxygenase: gtdA (J4P68_0021785), J4P68_0034480.
3-Fumarylpyruvate <=> Fumarate + Pyruvate. 3-Fumarylpyruvate + H2O <=> Fumarate + Pyruvate (R01085, EC 3.7.1.20). Catalysed by fumarylpyruvate hydrolase: J4P68_0006500, J4P68_0038785.
3,4-Dihydroxybenzoate <=> 3-Carboxy-cis,cis-muconate. 3,4-Dihydroxybenzoate + Oxygen <=> 3-Carboxy-cis,cis-muconate (R01631, EC 1.13.11.3). Catalysed by protocatechuate 3,4-dioxygenase, alpha subunit: pcaG (J4P68_0020875); protocatechuate 3,4-dioxygenase, beta subunit: pcaH (J4P68_0020870).
Formate <=> CO2. Formate + NAD+ <=> H+ + CO2 + NADH (R00519, EC 1.17.1.9). Catalysed by formate dehydrogenase major subunit: J4P68_0003800, fdhF (J4P68_0007875), fdhF (J4P68_0033060); formate dehydrogenase iron-sulfur subunit: fdh3B (J4P68_0003795), J4P68_0033065; formate dehydrogenase subunit delta: J4P68_0033050; formate dehydrogenase subunit gamma: J4P68_0003790, J4P68_0033070; formate dehydrogenase beta subunit: J4P68_0007880.
4-Hydroxybenzoate <=> 3,4-Dihydroxybenzoate. 4-Hydroxybenzoate + Oxygen + NADPH + H+ <=> 3,4-Dihydroxybenzoate + NADP+ + H2O (R01298, EC 1.14.13.2). Catalysed by p-hydroxybenzoate 3-monooxygenase: pobA (J4P68_0022495).
4-Hydroxybenzoate <=> 4-Hydroxybenzoyl-CoA. ATP + 4-Hydroxybenzoate + CoA <=> AMP + Diphosphate + 4-Hydroxybenzoyl-CoA (R01300, EC 6.2.1.27). Catalysed by 4-hydroxybenzoate-CoA ligase: J4P68_0015785.
Benzoyl-CoA <=> 2,3-Epoxy-2,3-dihydrobenzoyl-CoA. Benzoyl-CoA + NADPH + H+ + Oxygen <=> 2,3-Epoxy-2,3-dihydrobenzoyl-CoA + NADP+ + H2O (R09555, EC 1.14.13.208). Catalysed by benzoyl-CoA 2,3-epoxidase subunit B: boxB (J4P68_0015770).
4-Hydroxybenzoate <=> 4-Hydroxybenzoyl-CoA. 4-Hydroxybenzoyl-CoA + H2O <=> 4-Hydroxybenzoate + CoA (R01301, EC 3.1.2.23). Catalysed by 4-hydroxybenzoyl-CoA thioesterase: J4P68_0022535, J4P68_0034490.
Benzoate <=> Benzoyl-CoA. ATP + Benzoate + CoA <=> AMP + Diphosphate + Benzoyl-CoA (R01422, EC 6.2.1.25). Catalysed by 4-hydroxybenzoate-CoA ligase: J4P68_0015785.
2,3-Dihydroxybenzoate <=> Catechol. 2,3-Dihydroxybenzoate <=> Catechol + CO2 (R00821, EC 4.1.1.46). Catalysed by 2,3-dihydroxybenzoate decarboxylase: J4P68_0007740.
3-Hydroxybenzoate <=> 2,5-Dihydroxybenzoate. 3-Hydroxybenzoate + Oxygen + NADH + H+ <=> 2,5-Dihydroxybenzoate + NAD+ + H2O (R02589, EC 1.14.13.24). Catalysed by 3-hydroxybenzoate 6-monooxygenase: J4P68_0021800.
Benzoate <=> (1R,6S)-1,6-Dihydroxycyclohexa-2,4-diene-1-carboxylate. Benzoate + NADPH + H+ + Oxygen <=> (1R,6S)-1,6-Dihydroxycyclohexa-2,4-diene-1-carboxylate + NADP+ (R05622, EC 1.14.12.10). Catalysed by benzoate/toluate 1,2-dioxygenase subunit alpha: J4P68_0009900; benzoate/toluate 1,2-dioxygenase subunit beta: J4P68_0009905.
2,3-Dihydroxytoluene <=> 2-Hydroxy-6-keto-2,4-heptadienoate. 2,3-Dihydroxytoluene + Oxygen <=> 2-Hydroxy-6-keto-2,4-heptadienoate (R04089, EC 1.13.11.2). Catalysed by catechol 2,3-dioxygenase: J4P68_0016785.
6-Hydroxynicotinate <=> 6-Oxo-1,4,5,6-tetrahydronicotinate. 6-Hydroxynicotinate + Reduced ferredoxin <=> 6-Oxo-1,4,5,6-tetrahydronicotinate + Oxidized ferredoxin (R03164, EC 1.3.7.1). Catalysed by 6-hydroxynicotinate reductase: J4P68_0030870.
6-Oxo-1,4,5,6-tetrahydronicotinate <=> 2-Formylglutarate. 6-Oxo-1,4,5,6-tetrahydronicotinate + 2 H2O <=> 2-Formylglutarate + Ammonia (R07984, EC 3.5.2.18). Catalysed by enamidase: J4P68_0030920.
Formaldehyde <=> S-(Hydroxymethyl)glutathione. Glutathione + Formaldehyde <=> S-(Hydroxymethyl)glutathione (R06982, EC 4.4.1.22). Catalysed by S-(hydroxymethyl)glutathione synthase: gfa (J4P68_0007425).
S-(Hydroxymethyl)glutathione <=> S-Formylglutathione. S-(Hydroxymethyl)glutathione + NAD+ <=> S-Formylglutathione + NADH + H+ (R06983, EC 1.1.1.284). Catalysed by S-(hydroxymethyl)glutathione dehydrogenase / alcohol dehydrogenase: J4P68_0007430, J4P68_0022270, J4P68_0033230.
S-Formylglutathione <=> Formate. S-Formylglutathione + H2O <=> Formate + Glutathione (R00527, EC 3.1.2.12). Catalysed by S-formylglutathione hydrolase: fghA (J4P68_0007465).
D-Gluconic acid <=> 6-Phospho-D-gluconate. ATP + D-Gluconic acid <=> ADP + 6-Phospho-D-gluconate (R01737, EC 2.7.1.12). Catalysed by gluconokinase: J4P68_0009460.
2-Dehydro-3-deoxy-D-gluconate <=> (4S)-4,6-Dihydroxy-2,5-dioxohexanoate. 2-Dehydro-3-deoxy-D-gluconate + NAD+ <=> (4S)-4,6-Dihydroxy-2,5-dioxohexanoate + NADH + H+ (R01542, EC 1.1.1.127). Catalysed by 2-dehydro-3-deoxy-D-gluconate 5-dehydrogenase: J4P68_0038250.
L-Aspartate 4-semialdehyde <=> (2S,4S)-4-Hydroxy-2,3,4,5-tetrahydrodipicolinate. L-Aspartate 4-semialdehyde + Pyruvate <=> (2S,4S)-4-Hydroxy-2,3,4,5-tetrahydrodipicolinate + H2O (R10147, EC 4.3.3.7). Catalysed by 4-hydroxy-tetrahydrodipicolinate synthase: dapA (J4P68_0001875), J4P68_0002830, dapA (J4P68_0009580), J4P68_0010640, J4P68_0011695, J4P68_0038370.
2-Oxohept-3-enedioate <=> 2,4-Dihydroxyhept-2-enedioate. 2-Oxohept-3-enedioate + H2O <=> 2,4-Dihydroxyhept-2-enedioate (R04132, EC 4.2.1.-). Catalysed by 2-oxo-hept-3-ene-1,7-dioate hydratase: hpaH (J4P68_0032035).
Pimeloyl-CoA <=> 6-Carboxyhex-2-enoyl-CoA. Pimeloyl-CoA + NAD+ <=> 6-Carboxyhex-2-enoyl-CoA + NADH + H+ (R05311, EC 1.3.1.62). Catalysed by pimeloyl-CoA dehydrogenase large subunit: pimC (J4P68_0022635); pimeloyl-CoA dehydrogenase small subunit: pimD (J4P68_0022640).
3-Hydroxypimeloyl-CoA <=> 3-Oxopimeloyl-CoA. 3-Hydroxypimeloyl-CoA + NAD+ <=> 3-Oxopimeloyl-CoA + NADH + H+ (R05305, EC 1.1.1.35). Catalysed by 3-hydroxyacyl-CoA dehydrogenase / enoyl-CoA hydratase / 3-hydroxybutyryl-CoA epimerase: J4P68_0022985, J4P68_0028865; 3-hydroxyacyl-CoA dehydrogenase: J4P68_0022625.
3-Oxopimeloyl-CoA <=> Glutaryl-CoA. 3-Oxopimeloyl-CoA + CoA <=> Glutaryl-CoA + Acetyl-CoA (R05586, EC 2.3.1.16). Catalysed by acetyl-CoA acyltransferase: J4P68_0011040, J4P68_0022325, J4P68_0026905.
Xanthine <=> Urate. Xanthine + NAD+ + H2O <=> Urate + NADH + H+ (R02103, EC 1.17.1.4). Catalysed by xanthine dehydrogenase YagR molybdenum-binding subunit: J4P68_0009995; xanthine dehydrogenase YagS FAD-binding subunit: J4P68_0010000, J4P68_0011530; xanthine dehydrogenase YagT iron-sulfur-binding subunit: J4P68_0010005.
Urate <=> 5-Hydroxyisourate. Urate + Oxygen + H2O <=> 5-Hydroxyisourate + Hydrogen peroxide (R02106, EC 1.7.3.3). Catalysed by urate oxidase: pucL (J4P68_0017380).
(S)-Allantoin <=> Allantoate. (S)-Allantoin + H2O <=> Allantoate (R02425, EC 3.5.2.5). Catalysed by allantoinase: puuE (J4P68_0030530).
Urea <=> HCO3- + Ammonia. Urea + 2 H2O <=> HCO3- + 2 Ammonia (R13420, EC 3.5.1.5). Catalysed by urease subunit alpha: ureC (J4P68_0023400); urease subunit beta: J4P68_0023385; urease subunit gamma: J4P68_0023380.
Ammonia <=> L-Glutamine. ATP + L-Glutamate + Ammonia <=> ADP + Orthophosphate + L-Glutamine (R00253, EC 6.3.1.2). Catalysed by glutamine synthetase: glnA (J4P68_0001310), J4P68_0015805, J4P68_0036430, J4P68_0037525.
Allantoate <=> (S)-Ureidoglycine. Allantoate + H2O <=> (S)-Ureidoglycine + Ammonia + CO2 (R02423, EC 3.5.3.9). Catalysed by allantoate deiminase: J4P68_0030560.
(S)-Allantoin <=> (R)(-)-Allantoin (R03925, EC 5.1.99.3). Catalysed by allantoin racemase: J4P68_0002435, J4P68_0021735.
1,3,7-Trimethyluric acid <=> 3,6,8-Trimethylallantoin. 1,3,7-Trimethyluric acid + Oxygen + 2 H2O <=> 3,6,8-Trimethylallantoin + CO2 + Hydrogen peroxide (R07981, EC 1.7.3.3). Catalysed by urate oxidase: pucL.
Acrylic acid <=> Propenoyl-CoA. Acetyl-CoA + Acrylic acid <=> Acetate + Propenoyl-CoA (R05509, EC 2.8.3.12). Catalysed by glutaconate CoA-transferase, subunit A: J4P68_0009850; glutaconate CoA-transferase, subunit B: J4P68_0009845.
Acrylic acid <=> Acrylamide. Acrylic acid + Ammonia <=> Acrylamide + H2O (R05551, EC 3.5.1.4). Catalysed by amidase: J4P68_0005620, J4P68_0009310, J4P68_0013650, J4P68_0021225, J4P68_0022280, J4P68_0029820, J4P68_0029825, J4P68_0031735, J4P68_0033905, J4P68_0033980, J4P68_0034020, J4P68_0036465.
Acrylamide <=> Acrylonitrile. Acrylamide <=> Acrylonitrile + H2O (R05379, EC 4.2.1.84). Catalysed by nitrile hydratase subunit alpha: nthA (J4P68_0039605); nitrile hydratase subunit beta: nthB (J4P68_0039610).
3'-Phosphoadenylyl sulfate <=> Adenylyl sulfate. 3'-Phosphoadenylyl sulfate + H2O <=> Adenylyl sulfate + Orthophosphate (R00508, EC 3.1.3.7). Catalysed by 3'(2'), 5'-bisphosphate nucleotidase: cysQ (J4P68_0010200).
Sulfite <=> Sulfate. Sulfite + H2O + 2 Ferricytochrome c <=> Sulfate + 2 Ferrocytochrome c + 2 H+ (R00528, EC 1.8.2.1). Catalysed by sulfite dehydrogenase (cytochrome) subunit B: J4P68_0010540; sulfite dehydrogenase (cytochrome) subunit A: J4P68_0010535.
O-Succinyl-L-homoserine + Hydrogen sulfide <=> L-Homocysteine + Succinate (R01288, EC 2.5.1.-). Catalysed by O-succinylhomoserine sulfhydrylase: J4P68_0022650.
Hydrogen sulfide <=> Polysulfide. n Hydrogen sulfide + n Quinone <=> Polysulfide + n Hydroquinone (R10152, EC 1.8.5.4). Catalysed by sulfide:quinone oxidoreductase: J4P68_0034915.
3-Oxoadipate <=> 2-Maleylacetate. 3-Oxoadipate + NAD+ <=> 2-Maleylacetate + NADH + H+ (R02988, EC 1.3.1.32). Catalysed by maleylacetate reductase: J4P68_0010670, J4P68_0016980, J4P68_0031550.
3-Oxoadipate <=> 2-Maleylacetate. 3-Oxoadipate + NADP+ <=> 2-Maleylacetate + NADPH + H+ (R02989, EC 1.3.1.32). Catalysed by maleylacetate reductase: J4P68_0010670, J4P68_0016980, J4P68_0031550.
Methanethiol <=> Hydrogen sulfide. Methanethiol + Oxygen + H2O <=> Hydrogen sulfide + Formaldehyde + Hydrogen peroxide (R01851, EC 1.8.3.4). Catalysed by methanethiol oxidase: J4P68_0030915.
Anthranilate <=> Anthraniloyl-CoA. ATP + Anthranilate + CoA <=> AMP + Diphosphate + Anthraniloyl-CoA (R00982, EC 6.2.1.32). Catalysed by 2-aminobenzoate-CoA ligase: J4P68_0033425.
Anthraniloyl-CoA <=> 2-Amino-5-oxocyclohex-1-enecarbonyl-CoA. Anthraniloyl-CoA + Oxygen + 2 NADH + 2 H+ <=> 2-Amino-5-oxocyclohex-1-enecarbonyl-CoA + H2O + 2 NAD+ (R03998, EC 1.14.13.40). Catalysed by anthraniloyl-CoA monooxygenase: J4P68_0033380.
Anthraniloyl-CoA <=> 2-Amino-5-oxocyclohex-1-enecarbonyl-CoA. Anthraniloyl-CoA + Oxygen + 2 NADPH + 2 H+ <=> 2-Amino-5-oxocyclohex-1-enecarbonyl-CoA + H2O + 2 NADP+ (R03999, EC 1.14.13.40). Catalysed by anthraniloyl-CoA monooxygenase: J4P68_0033380.
Nitrogen <=> Ammonia. 16 ATP + Nitrogen + 8 Reduced ferredoxin + 8 H+ + 16 H2O <=> 16 Orthophosphate + 16 ADP + 8 Oxidized ferredoxin + 2 Ammonia + Hydrogen (R05185, EC 1.18.6.1). Catalysed by nitrogenase molybdenum-iron protein alpha chain: nifD; nitrogenase iron protein NifH: nifH; nitrogenase molybdenum-iron protein beta chain: nifK.
Thiosulfate <=> Sulfite. Thiosulfate + Cyanide ion <=> Sulfite + Thiocyanate (R01931, EC 2.8.1.1). Catalysed by thiosulfate/3-mercaptopyruvate sulfurtransferase: J4P68_0005460, J4P68_0020930, sseA (J4P68_0029350).
Carbamoyl phosphate <=> Ammonia + CO2. ATP + Ammonia + HCO3- <=> ADP + Carbamoyl phosphate + H2O (R00150, EC 2.7.2.2). Catalysed by carbamate kinase: arcC (J4P68_0003500).
D-Glucose 1-phosphate <=> UDP-glucose. UTP + D-Glucose 1-phosphate <=> Diphosphate + UDP-glucose (R00289, EC 2.7.7.9). Catalysed by UTP--glucose-1-phosphate uridylyltransferase: galU (J4P68_0023710).
UDP-glucose <=> UDP-glucuronate. UDP-glucose + H2O + 2 NAD+ <=> UDP-glucuronate + 2 NADH + 2 H+ (R00286, EC 1.1.1.22). Catalysed by UDPglucose 6-dehydrogenase: J4P68_0032940.
O-Phospho-L-serine <=> L-Serine. O-Phospho-L-serine + H2O <=> L-Serine + Orthophosphate (R00582, EC 3.1.3.3). Catalysed by phosphoserine phosphatase: serB (J4P68_0008170).
Ethanol <=> Acetaldehyde. Ethanol + NAD+ <=> Acetaldehyde + NADH + H+ (R00754, EC 1.1.1.1). Catalysed by alcohol dehydrogenase: J4P68_0018405, J4P68_0031105; S-(hydroxymethyl)glutathione dehydrogenase / alcohol dehydrogenase: J4P68_0007430, J4P68_0022270, J4P68_0033230; alcohol dehydrogenase, propanol-preferring: J4P68_0031105, J4P68_0027650, J4P68_0037215.
D-Fructose 1-phosphate <=> Glycerone phosphate. D-Fructose 1-phosphate <=> Glycerone phosphate + D-Glyceraldehyde (R02568, EC 4.1.2.13). Catalysed by fructose-bisphosphate aldolase, class I: J4P68_0013380; fructose-bisphosphate aldolase, class II: fba.
D-Glucose 1-phosphate <=> alpha-D-Glucose. D-Glucose 1-phosphate + H2O <=> alpha-D-Glucose + Orthophosphate (R00947, EC 3.1.3.10). Catalysed by glucose-1-phosphatase: J4P68_0000745.
alpha-D-Glucose <=> beta-D-Glucose (R01602, EC 5.1.3.3). Catalysed by aldose 1-epimerase: J4P68_0028585.
beta-D-Glucose <=> D-Glucono-1,5-lactone. beta-D-Glucose + NAD+ <=> D-Glucono-1,5-lactone + NADH + H+ (R01520, EC 1.1.1.47). Catalysed by glucose 1-dehydrogenase: J4P68_0028610.
D-Glucono-1,5-lactone <=> D-Gluconic acid. D-Glucono-1,5-lactone + H2O <=> D-Gluconic acid (R01519, EC 3.1.1.17). Catalysed by gluconolactonase: J4P68_0028270, J4P68_0028850, J4P68_0029305, J4P68_0031170, J4P68_0031290, J4P68_0031940.
beta-D-Glucose <=> D-Glucono-1,5-lactone. beta-D-Glucose + NADP+ <=> D-Glucono-1,5-lactone + NADPH + H+ (R01521, EC 1.1.1.47). Catalysed by glucose 1-dehydrogenase: J4P68_0028610.
beta-D-Glucose <=> beta-D-Glucose 6-phosphate. Polyphosphate + beta-D-Glucose <=> Polyphosphate + beta-D-Glucose 6-phosphate (R02187, EC 2.7.1.63). Catalysed by polyphosphate glucokinase: J4P68_0037780.
alpha-D-Glucose <=> alpha-D-Glucose 6-phosphate. Polyphosphate + alpha-D-Glucose <=> Polyphosphate + alpha-D-Glucose 6-phosphate (R02189, EC 2.7.1.63). Catalysed by polyphosphate glucokinase: J4P68_0037780.
D-Glucose 1-phosphate <=> alpha-D-Glucose 6-phosphate (R00959, EC 5.4.2.2). Catalysed by phosphoglucomutase: pgm (J4P68_0010650); phosphomannomutase / phosphoglucomutase: J4P68_0016705.
Butanoyl-CoA <=> Crotonoyl-CoA. Butanoyl-CoA + NAD+ <=> Crotonoyl-CoA + NADH + H+ (R01171, EC 1.3.1.44). Catalysed by enoyl-[acyl-carrier protein] reductase / trans-2-enoyl-CoA reductase (NAD+): J4P68_0020080.
myo-Inositol <=> 2,4,6/3,5-Pentahydroxycyclohexanone. myo-Inositol + NAD+ <=> 2,4,6/3,5-Pentahydroxycyclohexanone + NADH + H+ (R01183, EC 1.1.1.18). Catalysed by myo-inositol 2-dehydrogenase / D-chiro-inositol 1-dehydrogenase: iolG (J4P68_0025615).
2,4,6/3,5-Pentahydroxycyclohexanone <=> 3D-3,5/4-Trihydroxycyclohexane-1,2-dione. 2,4,6/3,5-Pentahydroxycyclohexanone <=> 3D-3,5/4-Trihydroxycyclohexane-1,2-dione + H2O (R02782, EC 4.2.1.44). Catalysed by inosose dehydratase: iolE (J4P68_0025590).
3D-3,5/4-Trihydroxycyclohexane-1,2-dione <=> 5-Deoxy-D-glucuronate. 3D-3,5/4-Trihydroxycyclohexane-1,2-dione + H2O <=> 5-Deoxy-D-glucuronate (R08603, EC 3.7.1.22). Catalysed by 3D-(3,5/4)-trihydroxycyclohexane-1,2-dione acylhydrolase (decyclizing): iolD (J4P68_0025595).
2-Deoxy-5-keto-D-gluconic acid <=> 2-Deoxy-5-keto-D-gluconic acid 6-phosphate. 2-Deoxy-5-keto-D-gluconic acid + ATP <=> 2-Deoxy-5-keto-D-gluconic acid 6-phosphate + ADP (R05661, EC 2.7.1.92). Catalysed by 5-dehydro-2-deoxygluconokinase: iolC (J4P68_0025600).
4-Methoxybenzoate <=> 4-Hydroxybenzoate. 4-Methoxybenzoate + Reduced acceptor + Oxygen <=> 4-Hydroxybenzoate + Formaldehyde + Acceptor + H2O (R01306, EC 1.14.99.15). Catalysed by 4-methoxybenzoate monooxygenase (O-demethylating): J4P68_0015900, J4P68_0023470.
Benzoyl phosphate <=> Benzoate. Benzoyl phosphate + H2O <=> Benzoate + Orthophosphate (R01421, EC 3.6.1.7). Catalysed by acylphosphatase: J4P68_0002610.
Pyridoxamine <=> Pyridoxal. Pyridoxamine + H2O + Oxygen <=> Pyridoxal + Ammonia + Hydrogen peroxide (R01710, EC 1.4.3.5). Catalysed by pyridoxamine 5'-phosphate oxidase: pdxH (J4P68_0030120).
Pyridoxine <=> Pyridoxal. Pyridoxine + Oxygen <=> Pyridoxal + Hydrogen peroxide (R01711, EC 1.4.3.5). Catalysed by pyridoxamine 5'-phosphate oxidase: pdxH.
O-Phospho-L-homoserine <=> L-Threonine. O-Phospho-L-homoserine + H2O <=> L-Threonine + Orthophosphate (R01466, EC 4.2.3.1). Catalysed by threonine synthase: J4P68_0000535, thrC (J4P68_0015565), J4P68_0017925.
L-Threonine <=> Glycine. L-Threonine <=> Glycine + Acetaldehyde (R00751, EC 4.1.2.48). Catalysed by threonine aldolase: J4P68_0005295.
L-Homoserine <=> L-Aspartate 4-semialdehyde. L-Homoserine + NAD+ <=> L-Aspartate 4-semialdehyde + NADH + H+ (R01773, EC 1.1.1.3). Catalysed by homoserine dehydrogenase: J4P68_0038320.
L-Homoserine <=> L-Aspartate 4-semialdehyde. L-Homoserine + NADP+ <=> L-Aspartate 4-semialdehyde + NADPH + H+ (R01775, EC 1.1.1.3). Catalysed by homoserine dehydrogenase: J4P68_0038320.
L-Homoserine <=> O-Succinyl-L-homoserine. Succinyl-CoA + L-Homoserine <=> CoA + O-Succinyl-L-homoserine (R01777, EC 2.3.1.46). Catalysed by homoserine O-acetyltransferase/O-succinyltransferase: J4P68_0014640, J4P68_0020275, J4P68_0028560, J4P68_0033915.
3-Hydroxy-9,10-secoandrosta-1,3,5(10)-triene-9,17-dione <=> 3,4-Dihydroxy-9,10-secoandrosta-1,3,5(10)-triene-9,17-dione. 3-Hydroxy-9,10-secoandrosta-1,3,5(10)-triene-9,17-dione + Reduced FMN + Oxygen <=> 3,4-Dihydroxy-9,10-secoandrosta-1,3,5(10)-triene-9,17-dione + FMN + H2O (R09819, EC 1.14.14.12). Catalysed by 3-hydroxy-9,10-secoandrosta-1,3,5(10)-triene-9,17-dione monooxygenase: J4P68_0004390, J4P68_0007135.
Pectin <=> Pectate. Pectin + n H2O <=> n Methanol + Pectate (R02362, EC 3.1.1.11). Catalysed by pectinesterase: J4P68_0025130.
Pectate <=> Digalacturonate. Pectate + H2O <=> Digalacturonate + Pectate (R02360, EC 3.2.1.15). Catalysed by polygalacturonase: J4P68_0025125.
2-Dehydro-3-deoxy-L-rhamnonate <=> 2,4-Diketo-3-deoxy-L-fuconate. 2-Dehydro-3-deoxy-L-rhamnonate + NAD+ <=> 2,4-Diketo-3-deoxy-L-fuconate + NADH + H+ (R11339, EC 1.1.1.401). Catalysed by 2-dehydro-3-deoxy-L-rhamnonate dehydrogenase (NAD+): J4P68_0035760.
2,4-Diketo-3-deoxy-L-fuconate <=> (S)-Lactate. 2,4-Diketo-3-deoxy-L-fuconate + H2O <=> (S)-Lactate + Pyruvate (R10691, EC 3.7.1.26). Catalysed by 2,4-didehydro-3-deoxy-L-rhamnonate hydrolase: J4P68_0014480.
epsilon-Caprolactone <=> 6-Hydroxyhexanoic acid. epsilon-Caprolactone + H2O <=> 6-Hydroxyhexanoic acid (R03751, EC 3.1.1.17). Catalysed by gluconolactonase: J4P68_0028270, J4P68_0028850, J4P68_0029305, J4P68_0031170, J4P68_0031290, J4P68_0031940.
4-Hydroxyphenylacetate <=> 3,4-Dihydroxyphenylacetate. 4-Hydroxyphenylacetate + Oxygen + NADH + H+ <=> 3,4-Dihydroxyphenylacetate + NAD+ + H2O (R02698, EC 1.14.14.9). Catalysed by 4-hydroxyphenylacetate 3-monooxygenase: J4P68_0035140.
